EMBL GEMs Bacillus fordii DSM 16014 CIP 108821: Inorganic Ion Transport and Metabolism
Organism: Bacillus fordii DSM 16014 CIP 108821
19 reactions and 7 genes.
The model file names no subsystems; reactions are grouped by the subsystem or pathway that their identifiers have in BiGG, VMH, KEGG or MetaCyc, so a group may be only a fragment of its pathway.

- H+ [cytosol] + 2 Chloride [periplasm] => 2 Chloride [cytosol] + H+ [periplasm]. Chloride transport out via proton antiport (2:1) (periplasm), no gene assigned.
- ATP [cytosol] + Co2+ [cytosol] + H2O [cytosol] => ADP [cytosol] + H+ [cytosol] + Phosphate [cytosol] + Co2+ [periplasm]. Cobalt (Co+2) ABC transporter (periplasm), encoded by WP_018706304.1.
- 4 Cu+ + 4 H+ + O2 => 4 Cu2+ + 2 H2O in the periplasm. Cuprous Oxidase (Cu+1) (EC 1.16.3), encoded by WP_018706013.1.
- Cu2+ [periplasm] => Cu2+ [cytosol]. Copper transport in via permease (no H+), no gene assigned.
- ATP [cytosol] + Cu2+ [cytosol] + H2O [cytosol] => ADP [cytosol] + H+ [cytosol] + Phosphate [cytosol] + Cu2+ [periplasm]. Copper (Cu+2) ABC transporter (periplasm) (EC 3.6.3.4), encoded by WP_018706304.1.
- ATP [cytosol] + H2O [cytosol] + Fe2+ [periplasm] => ADP [cytosol] + Fe2+ [cytosol] + H+ [cytosol] + Phosphate [cytosol]. Iron (II) transport via ABC system (periplasm), encoded by WP_018708261.1 or WP_018708836.1.
- Fe2+ [periplasm] + H+ [periplasm] => Fe2+ [cytosol] + H+ [cytosol]. Iron (II) transport in via proton symport (periplasm), encoded by WP_018705349.1.
- 4 Fe2+ + 4 H+ + O2 => 4 Fe3+ + 2 H2O in the periplasm. Ferroxidase (EC 1.16.3.1), encoded by WP_018706013.1.
- ATP [cytosol] + H2O [cytosol] + Hg2+ [cytosol] => ADP [cytosol] + H+ [cytosol] + Phosphate [cytosol] + Hg2+ [periplasm]. Mercury (Hg+2) ABC transporter (periplasm), encoded by WP_018706304.1.
- Potassium [cytosol] + H+ [periplasm] => H+ [cytosol] + Potassium [periplasm]. Potassium transport out via proton antiport (periplasm), encoded by WP_018705315.1.
- ATP [cytosol] + H2O [cytosol] + Magnesium [periplasm] => ADP [cytosol] + H+ [cytosol] + Magnesium [cytosol] + Phosphate [cytosol]. Magnesium (Mg+2) ABC transporter (ubtake, periplasm) (EC 3.6.3.2), encoded by WP_018709239.1.
- Sodium [cytosol] + H+ [periplasm] => H+ [cytosol] + Sodium [periplasm]. Sodium transport out via proton antiport (cytoplasm to periplasm), encoded by WP_018705315.1.
- Ammonium [periplasm] <=> Ammonium [cytosol]. Ammonia reversible transport (periplasm), spontaneous (no gene).
- ATP [cytosol] + H2O [cytosol] + Nickel [cytosol] => ADP [cytosol] + H+ [cytosol] + Phosphate [cytosol] + Nickel [periplasm]. Nickle (Ni+2) ABC transporter (periplasm) (EC 3.6.3.24), encoded by WP_018706304.1.
- O2 [periplasm] <=> O2 [cytosol]. O2 transport via diffusion (periplasm), spontaneous (no gene).
- H+ [periplasm] + Sulfate [periplasm] => H+ [cytosol] + Sulfate [cytosol]. Sulfate transport in via proton symport (periplasm to cytoplasm), no gene assigned.
- ATP [cytosol] + H2O [cytosol] + Zinc [cytosol] => ADP [cytosol] + H+ [cytosol] + Phosphate [cytosol] + Zinc [periplasm]. Zinc (Zn+2) ABC transporter, efflux (periplasm) (EC 3.6.3.5), encoded by WP_018706304.1.
- ATP [cytosol] + Cadmium [cytosol] + H2O [cytosol] => ADP [cytosol] + H+ [cytosol] + Phosphate [cytosol] + Cadmium [periplasm]. Cadmium (Cd+2) ABC transporter (periplasm) (EC 3.6.3.46), encoded by WP_018706304.1.
- Cadmium [periplasm] => Cadmium [cytosol]. Cadmium (+2) transport in via permease (no H+), no gene assigned.

Genes: WP_018706304.1, WP_018706013.1, WP_018708261.1, WP_018708836.1, WP_018705349.1, WP_018705315.1, WP_018709239.1